Phenylpropanoid biosynthesis in Tetragenococcus halophilus (strain DSM 20338 / JCM 20259 / NCIMB 9735 / NBRC 12172)
Subsystem of Path2Models BMID000000141113, a genome-scale metabolic model of Tetragenococcus halophilus (strain DSM 20338 / JCM 20259 / NCIMB 9735 / NBRC 12172). It holds 2 reactions and 1 gene.
The model assigns no subsystems; reactions are grouped by the KEGG pathway of their KEGG reaction, so a group may be only a fragment of its pathway. Arrows are two-way because the pipeline did not curate directions.

- H2O + cis-beta-D-glucosyl-2-hydroxycinnamate <=> cis-2-coumarate + D-glucopyranose in the intracellular. beta-D-Glucosyl-2-coumarinate glucohydrolase (EC 3.2.1.21), encoded by TEH_04980.
- H2O + coumarin <=> H(+) + cis-2-coumarate in the intracellular. R04999, no gene assigned.